One subsystem of SRR22360834_bin.7 (ParkinsonLab/Chicken_microbiome), a genome-scale metabolic model of an organism or community that the file does not name: 4 reactions and 2 genes.

reaction | equation | compartment | EC | gene rule | PMID
Anaerobic Adenosine desoxribonucleotide-triphosphate reductase | ATP + H+ + Formate => H2O + dATP + CO2 | cytosol | 1.1.98.6 | k141_22902_2707_542 or k141_29901_1882_29 | -
Anaerobic Cytosine desoxribonucleotide-triphosphate reductase | H+ + CTP + Formate => H2O + CO2 + dCTP | cytosol | 1.1.98.6 | k141_22902_2707_542 or k141_29901_1882_29 | -
Anaerobic Guanine desoxribonucleotide-triphosphate reductase | H+ + GTP + Formate => H2O + dGTP + CO2 | cytosol | 1.1.98.6 | k141_22902_2707_542 or k141_29901_1882_29 | -
Anaerobic Uridine desoxribonucleotide-triphosphate reductase | H+ + UTP + Formate => H2O + CO2 + dUTP | cytosol | 1.1.98.6 | k141_22902_2707_542 or k141_29901_1882_29 | -

Subsystem: adenosine deoxyribonucleotides de novo biosynthesis II